The modle of strain K12 (y1zh2/the-GEM-of-Kosakonia): Alternate Carbon source
Organism: an organism or community that the file does not name
3 reactions and 1 gene.
The model file names no subsystems; reactions are grouped by the subsystem or pathway that their identifiers have in BiGG, VMH, KEGG or MetaCyc, so a group may be only a fragment of its pathway.

reaction | equation | compartment | EC | gene rule | PMID
D Galactosamine transport via PEPPyr  periplasm | D Galactosamine C6H13NO5 [periplasm] + Phosphoenolpyruvate [cytosol] => D Galactosamine 6 phosphate C6H14NO8P [cytosol] + Pyruvate [cytosol] | several | - | - | -
N Acetyl D Galactosamine 6 phosphate isomerase | D Galactosamine 6 phosphate C6H14NO8P + H2O => Ammonium + D-Tagatose 6-phosphate | cytosol | 5.3.1.- | - | -
Raffinose hydrolase | H2O + Raffinose => D-Fructose + Melibiose | periplasm | 3.2.1.26 | orf01987 | -